# Metabolic pathways - Melissococcus plutonius ATCC 35311 (part 3 of 4)
KEGG pathway mps01100
Organism: Melissococcus plutonius ATCC 35311 (Prokaryotes > Bacteria > Bacilli > Melissococcus)
Projected from a reference pathway through KEGG orthologs, so not all of it need apply to this organism.

## Further reactions
* Phosphatidate <=> CDP-diacylglycerol. CTP + Phosphatidate <=> Diphosphate + CDP-diacylglycerol (R01799, EC 2.7.7.41). Catalysed by phosphatidate cytidylyltransferase: MPTP_1216.
* Dihydrolipoylprotein <=> Enzyme N6-(dihydrolipoyl)lysine. Dihydrolipoylprotein + Lipoyl-carrier protein E2 <=> Glycine cleavage system H + Enzyme N6-(dihydrolipoyl)lysine (R12432, EC 2.3.1.204). Catalysed by lipoyl-[GcvH]:protein N-lipoyltransferase: MPTP_1013.
* D-Glucose 1-phosphate <=> D-Glucose 6-phosphate (R08639, EC 5.4.2.2). Catalysed by phosphoglucomutase: MPTP_1238.
* UDP-N-acetyl-alpha-D-glucosamine <=> UDP-N-acetyl-D-mannosamine (R00420, EC 5.1.3.14). Catalysed by UDP-N-acetylglucosamine 2-epimerase (non-hydrolysing): MPTP_0188.
* D-Ribose 5-phosphate <=> 5-Phospho-alpha-D-ribose 1-diphosphate. ATP + D-Ribose 5-phosphate <=> AMP + 5-Phospho-alpha-D-ribose 1-diphosphate (R01049, EC 2.7.6.1). Catalysed by ribose-phosphate pyrophosphokinase: MPTP_0113, MPTP_0864.
* 2-Oxoadipate <=> Glutaryl-CoA. 2-Oxoadipate + CoA + NAD+ <=> Glutaryl-CoA + CO2 + NADH + H+ (R01933, EC 1.2.1.-). Catalysed by dihydrolipoyl dehydrogenase: MPTP_0948.
* Malonyl-[acyl-carrier protein] + Hexadecanoyl-[acp] <=> 3-Oxostearoyl-[acp]. Hexadecanoyl-[acp] + Malonyl-[acyl-carrier protein] <=> 3-Oxostearoyl-[acp] + Acyl-carrier protein + CO2 (R07762, EC 2.3.1.179). Catalysed by 3-oxoacyl-[acyl-carrier-protein] synthase II: MPTP_0110, MPTP_0573.
* 3-Oxostearoyl-[acp] <=> (3R)-3-Hydroxyoctadecanoyl-[acyl-carrier protein]. 3-Oxostearoyl-[acp] + NADPH + H+ <=> (3R)-3-Hydroxyoctadecanoyl-[acyl-carrier protein] + NADP+ (R07763, EC 1.1.1.100). Catalysed by 3-oxoacyl-[acyl-carrier protein] reductase: MPTP_0572, MPTP_0911.
* (3R)-3-Hydroxyoctadecanoyl-[acyl-carrier protein] <=> (2E)-Octadecenoyl-[acp]. (3R)-3-Hydroxyoctadecanoyl-[acyl-carrier protein] <=> (2E)-Octadecenoyl-[acp] + H2O (R07764, EC 2.3.1.-, 4.2.1.-). Catalysed by 3-hydroxyacyl-[acyl-carrier-protein] dehydratase: MPTP_0111, MPTP_0575.
* (2E)-Octadecenoyl-[acp] <=> Octadecanoyl-[acyl-carrier protein]. (2E)-Octadecenoyl-[acp] + NADH + H+ <=> Octadecanoyl-[acyl-carrier protein] + NAD+ (R07765, EC 1.3.1.9). Catalysed by enoyl-[acyl-carrier protein] reductase I: MPTP_0109.
* Octanoic acid <=> [Lipoyl-carrier protein E2]-N6-octanoyl-L-lysine. ATP + Octanoic acid + Lipoyl-carrier protein E2 <=> [Lipoyl-carrier protein E2]-N6-octanoyl-L-lysine + AMP + Diphosphate (R12429, EC 6.3.1.20). Catalysed by lipoate---protein ligase: MPTP_1774.
* Retinol <=> Retinal. Retinol + NAD+ <=> Retinal + NADH + H+ (R02124, EC 1.1.1.1). Catalysed by alcohol dehydrogenase, propanol-preferring: MPTP_0096.
* CoA <=> Acyl-carrier protein. CoA + Apo-[acyl-carrier protein] <=> Adenosine 3',5'-bisphosphate + Acyl-carrier protein (R01625, EC 2.7.8.7). Catalysed by holo-[acyl-carrier protein] synthase: MPTP_1643.
* Propanoyl-CoA <=> Propanoyl phosphate. Propanoyl-CoA + Orthophosphate <=> Propanoyl phosphate + CoA (R00921, EC 2.3.1.8). Catalysed by phosphate acetyltransferase: MPTP_0728.
* L-Glutamate <=> L-Glutamine. L-Glutamine + H2O <=> L-Glutamate + Ammonia (R00256, EC 3.5.1.2, 6.3.5.5). Catalysed by carbamoyl-phosphate synthase large subunit: MPTP_1157; carbamoyl-phosphate synthase small subunit: MPTP_1158; phosphoribosylformylglycinamidine synthase subunit PurQ / glutaminase: MPTP_1355.
* L-Glutamate <=> D-Glutamate (R00260, EC 5.1.1.3). Catalysed by glutamate racemase: MPTP_1004.
* Pyridoxine <=> Pyridoxine phosphate. ATP + Pyridoxine <=> ADP + Pyridoxine phosphate (R01909, EC 2.7.1.35). Catalysed by pyridoxine kinase: MPTP_1241.
* Ammonia <=> Carbamoyl phosphate. ATP + Ammonia + HCO3- <=> ADP + Carbamoyl phosphate + H2O (R00150, EC 2.7.2.2). Catalysed by carbamate kinase: MPTP_1093.
* Pyruvate <=> Acetyl phosphate. Pyruvate + Orthophosphate + Oxygen <=> Acetyl phosphate + Hydrogen peroxide + CO2 (R00207, EC 1.2.3.3). Catalysed by pyruvate oxidase: MPTP_1193.
* Acetyl phosphate <=> Acetate. Acetyl phosphate + H2O <=> Acetate + Orthophosphate (R00317, EC 3.6.1.7). Catalysed by acylphosphatase: MPTP_1223.
* Pyruvate <=> Acetyl-CoA. Acetyl-CoA + Formate <=> CoA + Pyruvate (R00212, EC 2.3.1.54). Catalysed by formate C-acetyltransferase: MPTP_1111.
* Pyruvate <=> (S)-Lactate. (S)-Lactate + NAD+ <=> Pyruvate + NADH + H+ (R00703, EC 1.1.1.27). Catalysed by L-lactate dehydrogenase: MPTP_0263.
* Pyruvate <=> L-Cysteine. L-Cysteine + H2O <=> Hydrogen sulfide + Pyruvate + Ammonia (R00782, EC 4.4.1.13). Catalysed by cysteine-S-conjugate beta-lyase: MPTP_0554.
* L-Cystine <=> Thiocysteine. L-Cystine + H2O <=> Pyruvate + Ammonia + Thiocysteine (R02408, EC 4.4.1.13). Catalysed by cysteine-S-conjugate beta-lyase: MPTP_0554.
* D-Alanine <=> D-Alanyl-D-alanine. ATP + 2 D-Alanine <=> ADP + Orthophosphate + D-Alanyl-D-alanine (R01150, EC 6.3.2.4). Catalysed by D-alanine-D-alanine ligase: MPTP_1646.
* D-Alanine <=> O-D-Alanyl-poly(ribitol phosphate). ATP + D-Alanine + Poly(ribitol phosphate) <=> AMP + Diphosphate + O-D-Alanyl-poly(ribitol phosphate) (R02718, EC 6.1.1.13). Catalysed by D-alanine--poly(phosphoribitol) ligase subunit 1: MPTP_0628; D-alanine--poly(phosphoribitol) ligase subunit 2: MPTP_0630.
* 3-Sulfino-L-alanine <=> Sulfur dioxide. 3-Sulfino-L-alanine <=> L-Alanine + Sulfur dioxide (R00863, EC 4.1.1.12). Catalysed by aspartate 4-decarboxylase: MPTP_0441, MPTP_0995.
* L-Cysteine + [Enzyme]-cysteine <=> [Enzyme]-S-sulfanylcysteine. [Enzyme]-cysteine + L-Cysteine <=> [Enzyme]-S-sulfanylcysteine + L-Alanine (R07460, EC 2.8.1.7). Catalysed by cysteine desulfurase: MPTP_0173, MPTP_0865, MPTP_0898.
* Phosphoenolpyruvate <=> Pyruvate. Nucleoside triphosphate + Pyruvate <=> NDP + Phosphoenolpyruvate (R02320, EC 2.7.1.40). Catalysed by pyruvate kinase: MPTP_1340.
* Oxaloacetate <=> L-Aspartate. L-Aspartate + H2O + Oxygen <=> Oxaloacetate + Ammonia + Hydrogen peroxide (R00357, EC 1.4.3.16). Catalysed by L-aspartate oxidase: MPTP_0899.
* 2-Oxoglutarate <=> Succinyl-CoA. 2-Oxoglutarate + CoA + NAD+ <=> Succinyl-CoA + CO2 + NADH + H+ (R08549, EC 1.2.1.105). Catalysed by dihydrolipoyl dehydrogenase: MPTP_0948.
* D-Glutamate <=> D-Glutamine. D-Glutamine + H2O <=> D-Glutamate + Ammonia (R01579, EC 3.5.1.2). Catalysed by phosphoribosylformylglycinamidine synthase subunit PurQ / glutaminase: MPTP_1355.
* 2-Hydroxy-6-oxoocta-2,4,7-trienoate <=> 3-Vinylcatechol. 3-Vinylcatechol + Oxygen <=> 2-Hydroxy-6-oxoocta-2,4,7-trienoate (R05404, EC 1.13.11.2). Catalysed by catechol 2,3-dioxygenase: MPTP_1552.
* (S)-3-Hydroxyisobutyrate <=> (S)-Methylmalonate semialdehyde. (S)-3-Hydroxyisobutyrate + NAD+ <=> (S)-Methylmalonate semialdehyde + NADH + H+ (R05066, EC 1.1.1.31). Catalysed by 3-hydroxyisobutyrate dehydrogenase: MPTP_0566.
* Isoquercitrin <=> Rutin. Rutin + H2O <=> Isoquercitrin + beta-L-Rhamnose (R13063, EC 3.2.1.40). Catalysed by alpha-L-rhamnosidase: MPTP_1902.
* Glycerone phosphate <=> Methylglyoxal. Glycerone phosphate <=> Methylglyoxal + Orthophosphate (R01016, EC 4.2.3.3). Catalysed by methylglyoxal synthase: MPTP_0719.
* GTP <=> Guanosine 3'-diphosphate 5'-triphosphate. ATP + GTP <=> AMP + Guanosine 3'-diphosphate 5'-triphosphate (R00429, EC 2.7.6.5). Catalysed by GTP diphosphokinase / guanosine-3',5'-bis(diphosphate) 3'-diphosphatase: MPTP_1378.
* Guanosine 3',5'-bis(diphosphate) <=> GDP. Guanosine 3',5'-bis(diphosphate) + H2O <=> GDP + Diphosphate (R00336, EC 3.1.7.2). Catalysed by GTP diphosphokinase / guanosine-3',5'-bis(diphosphate) 3'-diphosphatase: MPTP_1378.
* GDP <=> GTP. GTP + Pyruvate <=> GDP + Phosphoenolpyruvate (R00430, EC 2.7.1.40). Catalysed by pyruvate kinase: MPTP_1340.
* Guanine <=> GMP. GMP + Diphosphate <=> Guanine + 5-Phospho-alpha-D-ribose 1-diphosphate (R01229, EC 2.4.2.22, 2.4.2.8). Catalysed by hypoxanthine phosphoribosyltransferase: MPTP_0270; xanthine phosphoribosyltransferase: MPTP_1364.
* Xanthine <=> Xanthosine 5'-phosphate. Xanthosine 5'-phosphate + Diphosphate <=> Xanthine + 5-Phospho-alpha-D-ribose 1-diphosphate (R02142, EC 2.4.2.22, 2.4.2.8). Catalysed by hypoxanthine phosphoribosyltransferase: MPTP_0270; xanthine phosphoribosyltransferase: MPTP_1364.
* Xanthosine <=> Xanthine. Xanthosine + Orthophosphate <=> Xanthine + alpha-D-Ribose 1-phosphate (R02297, EC 2.4.2.1). Catalysed by purine-nucleoside phosphorylase: MPTP_0233; purine-nucleoside phosphorylase: MPTP_0234.
* Deoxyguanosine <=> Guanine. Deoxyguanosine + Orthophosphate <=> Guanine + 2-Deoxy-D-ribose 1-phosphate (R01969, EC 2.4.2.1). Catalysed by purine-nucleoside phosphorylase: MPTP_0233; purine-nucleoside phosphorylase: MPTP_0234.
* GTP <=> dGTP. GTP + Formate <=> dGTP + CO2 + H2O (R11633, EC 1.1.98.6). Catalysed by ribonucleoside-triphosphate reductase (formate): MPTP_0622.
* Dihydrofolate <=> Folate. Dihydrofolate + NAD+ <=> Folate + NADH + H+ (R02235, EC 1.5.1.3). Catalysed by dihydrofolate reductase: MPTP_1081.
* Folate <=> Tetrahydrofolate. Tetrahydrofolate + 2 NAD+ <=> Folate + 2 NADH + 2 H+ (R00937, EC 1.5.1.3). Catalysed by dihydrofolate reductase: MPTP_1081.
* Folinic acid <=> 5,10-Methenyltetrahydrofolate. ATP + Folinic acid + H+ <=> ADP + Orthophosphate + 5,10-Methenyltetrahydrofolate (R02301, EC 6.3.3.2). Catalysed by 5-formyltetrahydrofolate cyclo-ligase: MPTP_0600.
* Tetrahydrofolate <=> 10-Formyltetrahydrofolate. L-Methionyl-tRNA + 10-Formyltetrahydrofolate <=> Tetrahydrofolate + N-Formylmethionyl-tRNA (R03940, EC 2.1.2.9). Catalysed by methionyl-tRNA formyltransferase: MPTP_0246.
* Tetrahydrofolate <=> 5,10-Methenyltetrahydrofolate. 5'-Phosphoribosylglycinamide + 5,10-Methenyltetrahydrofolate + H2O <=> 5'-Phosphoribosyl-N-formylglycinamide + Tetrahydrofolate (R04326, EC 2.1.2.2). Catalysed by phosphoribosylglycinamide formyltransferase 1: MPTP_1351.
* Folate <=> Tetrahydrofolate. Tetrahydrofolate + 2 NADP+ <=> Folate + 2 NADPH + 2 H+ (R00940, EC 1.5.1.3). Catalysed by dihydrofolate reductase: MPTP_1081.
* Dihydrofolate <=> Folate. Dihydrofolate + NADP+ <=> Folate + NADPH + H+ (R02236, EC 1.5.1.3). Catalysed by dihydrofolate reductase: MPTP_1081.
* Adenosine <=> Adenine. Adenosine + Orthophosphate <=> Adenine + alpha-D-Ribose 1-phosphate (R01561, EC 2.4.2.1). Catalysed by purine-nucleoside phosphorylase: MPTP_0233; purine-nucleoside phosphorylase: MPTP_0234.
* AMP <=> Adenine. AMP + Diphosphate <=> Adenine + 5-Phospho-alpha-D-ribose 1-diphosphate (R00190, EC 2.4.2.7). Catalysed by adenine phosphoribosyltransferase: MPTP_1134.
* dATP <=> dADP. dATP + Pyruvate <=> dADP + Phosphoenolpyruvate (R01138, EC 2.7.1.40). Catalysed by pyruvate kinase: MPTP_1340.
* dADP <=> dAMP. ATP + dAMP <=> ADP + dADP (R01547, EC 2.7.4.3). Catalysed by adenylate kinase: MPTP_0150.
* Deoxyadenosine <=> Adenine. Deoxyadenosine + Orthophosphate <=> Adenine + 2-Deoxy-D-ribose 1-phosphate (R02557, EC 2.4.2.1). Catalysed by purine-nucleoside phosphorylase: MPTP_0233; purine-nucleoside phosphorylase: MPTP_0234.
* ATP <=> dATP. ATP + Formate <=> dATP + CO2 + H2O (R11634, EC 1.1.98.6). Catalysed by ribonucleoside-triphosphate reductase (formate): MPTP_0622.
* 1-(5'-Phosphoribosyl)-5-amino-4-imidazolecarboxamide <=> 5-Amino-4-imidazolecarboxyamide. 1-(5'-Phosphoribosyl)-5-amino-4-imidazolecarboxamide + Diphosphate <=> 5-Amino-4-imidazolecarboxyamide + 5-Phospho-alpha-D-ribose 1-diphosphate (R04378, EC 2.4.2.7). Catalysed by adenine phosphoribosyltransferase: MPTP_1134.
* Hypoxanthine <=> Deoxyinosine. Deoxyinosine + Orthophosphate <=> Hypoxanthine + 2-Deoxy-D-ribose 1-phosphate (R02748, EC 2.4.2.1). Catalysed by purine-nucleoside phosphorylase: MPTP_0233; purine-nucleoside phosphorylase: MPTP_0234.
* IMP <=> Hypoxanthine. IMP + Diphosphate <=> Hypoxanthine + 5-Phospho-alpha-D-ribose 1-diphosphate (R01132, EC 2.4.2.8). Catalysed by hypoxanthine phosphoribosyltransferase: MPTP_0270.
* IMP <=> GMP. IMP + Ammonia + NADP+ <=> GMP + NADPH + H+ (R01134, EC 1.7.1.7). Catalysed by GMP reductase: MPTP_1243.
* Dimethylallyl diphosphate <=> tRNA containing 6-isopentenyladenosine. Dimethylallyl diphosphate + tRNA adenine <=> Diphosphate + tRNA containing 6-isopentenyladenosine (R01122, EC 2.5.1.75). Catalysed by tRNA dimethylallyltransferase: MPTP_0829.
* 3-Methyl-2-oxobutanoic acid <=> L-Valine. L-Valine + Pyruvate <=> 3-Methyl-2-oxobutanoic acid + L-Alanine (R01215, EC 2.6.1.66). Catalysed by alanine-synthesizing transaminase: MPTP_0967.
* 2-Oxobutanoate <=> Propanoyl-CoA. 2-Oxobutanoate + CoA <=> Propanoyl-CoA + Formate (R06987, EC 2.3.1.54). Catalysed by formate C-acetyltransferase: MPTP_1111.
* alpha-D-Glucose <=> D-Fructose (R00878, EC 5.3.1.5). Catalysed by xylose isomerase: MPTP_0374.
* D-Fructose <=> D-Fructose 6-phosphate. ATP + D-Fructose <=> ADP + D-Fructose 6-phosphate (R00760, EC 2.7.1.4). Catalysed by fructokinase: MPTP_0511.
* D-Fructose 1-phosphate <=> Glycerone phosphate. D-Fructose 1-phosphate <=> Glycerone phosphate + D-Glyceraldehyde (R02568, EC 4.1.2.13). Catalysed by fructose-bisphosphate aldolase, class II: MPTP_1206.
* D-Fructose 1-phosphate <=> D-Fructose 1,6-bisphosphate. ATP + D-Fructose 1-phosphate <=> ADP + D-Fructose 1,6-bisphosphate (R13203, EC 2.7.1.56). Catalysed by 1-phosphofructokinase: MPTP_0656.
* D-Mannose <=> D-Mannose 6-phosphate. Protein N(pi)-phospho-L-histidine + D-Mannose <=> Protein histidine + D-Mannose 6-phosphate (R02630, EC 2.7.1.191). Catalysed by mannose PTS system EIIA component: MPTP_0418; mannose PTS system EIIAB component: MPTP_0018, MPTP_0019; mannose PTS system EIIC component: MPTP_0020; mannose PTS system EIID component: MPTP_0021, MPTP_0417.
* D-Fructose <=> D-Fructose 1-phosphate. Protein N(pi)-phospho-L-histidine + D-Fructose <=> Protein histidine + D-Fructose 1-phosphate (R03232, EC 2.7.1.202). Catalysed by fructose PTS system EIIBC or EIIC component: MPTP_0655.
* alpha-D-Glucose <=> beta-D-Glucose (R01602, EC 5.1.3.3). Catalysed by aldose 1-epimerase: MPTP_1201.
* beta-D-Glucose <=> beta-D-Glucose 6-phosphate. ATP + beta-D-Glucose <=> ADP + beta-D-Glucose 6-phosphate (R01600, EC 2.7.1.2). Catalysed by glucokinase: MPTP_0603.
* alpha-D-Glucose 6-phosphate <=> alpha-D-Glucose. Protein N(pi)-phospho-L-histidine + D-Glucose <=> Protein histidine + alpha-D-Glucose 6-phosphate (R02738, EC 2.7.1.199). Catalysed by sugar PTS system EIIA component: MPTP_0342.
* Cytidine <=> Uridine. Cytidine + H2O <=> Uridine + Ammonia (R01878, EC 3.5.4.5). Catalysed by cytidine deaminase: MPTP_0228.
* Uridine <=> Uracil. Uridine + H2O <=> Uracil + D-Ribose (R01080, EC 3.2.2.3, 3.2.2.8). Catalysed by pyrimidine-specific ribonucleoside hydrolase: MPTP_0349.
* Cytidine <=> Cytosine. Cytidine + H2O <=> Cytosine + D-Ribose (R02137, EC 3.2.2.8). Catalysed by pyrimidine-specific ribonucleoside hydrolase: MPTP_0349.
* Cytidine <=> Cytosine. Cytidine + Orthophosphate <=> Cytosine + alpha-D-Ribose 1-phosphate (R02296, EC 2.4.2.2). Catalysed by pyrimidine-nucleoside phosphorylase: MPTP_1832.
* CMP <=> Cytidine. ATP + Cytidine <=> ADP + CMP (R00513, EC 2.7.1.48). Catalysed by uridine kinase: MPTP_1649.
* CMP <=> Cytidine. UTP + Cytidine <=> UDP + CMP (R00516). Catalysed by uridine kinase: MPTP_1649.
* CMP <=> Cytidine. GTP + Cytidine <=> GDP + CMP (R00517, EC 2.7.1.48). Catalysed by uridine kinase: MPTP_1649.
* CMP <=> Cytidine. dATP + Cytidine <=> dADP + CMP (R01548). Catalysed by uridine kinase: MPTP_1649.
* CMP <=> Cytidine. dGTP + Cytidine <=> dGDP + CMP (R02091). Catalysed by uridine kinase: MPTP_1649.
* CMP <=> Cytidine. dCTP + Cytidine <=> dCDP + CMP (R02371). Catalysed by uridine kinase: MPTP_1649.
* CMP <=> Cytidine. dUTP + Cytidine <=> dUDP + CMP (R02372). Catalysed by uridine kinase: MPTP_1649.
* CDP <=> CMP. ATP + CMP <=> ADP + CDP (R00512, EC 2.7.4.25). Catalysed by CMP/dCMP kinase: MPTP_1061.
* dUDP <=> dUMP. ATP + dUMP <=> ADP + dUDP (R02098, EC 2.7.4.9). Catalysed by dTMP kinase: MPTP_0614.
* dUTP <=> UTP. UTP + Formate <=> dUTP + CO2 + H2O (R11635, EC 1.1.98.6). Catalysed by ribonucleoside-triphosphate reductase (formate): MPTP_0622.
* CTP <=> dCTP. CTP + Formate <=> dCTP + CO2 + H2O (R11636, EC 1.1.98.6). Catalysed by ribonucleoside-triphosphate reductase (formate): MPTP_0622.
* 5-Aminopentanoate <=> D-Proline (R02825, EC 1.21.4.1). Catalysed by D-proline reductase (dithiol) PrdA: MPTP_0392; D-proline reductase (dithiol) PrdB: MPTP_0394.
* L-Serine <=> Dehydroalanine. L-Serine <=> Dehydroalanine + H2O (R00590, EC 4.3.1.17). Catalysed by L-serine dehydratase: MPTP_1763, MPTP_1948, MPTP_1953.
* L-Serine <=> 5,10-Methylenetetrahydromethanopterin. L-Serine + 5,6,7,8-Tetrahydromethanopterin <=> 5,10-Methylenetetrahydromethanopterin + Glycine + H2O (R09099, EC 2.1.2.1). Catalysed by glycine hydroxymethyltransferase: MPTP_1543.
* Chitobiose <=> N-Acetyl-D-glucosamine. Chitobiose + H2O <=> 2 N-Acetyl-D-glucosamine (R00022, EC 3.2.1.52). Catalysed by beta-N-acetylhexosaminidase: MPTP_1903; hexosaminidase: MPTP_0198.
* Hydroxyproline <=> L-1-Pyrroline-3-hydroxy-5-carboxylate. Hydroxyproline + NAD+ <=> L-1-Pyrroline-3-hydroxy-5-carboxylate + NADH + H+ (R03291, EC 1.5.1.2). Catalysed by pyrroline-5-carboxylate reductase: MPTP_1691.
* Hydroxyproline <=> L-1-Pyrroline-3-hydroxy-5-carboxylate. Hydroxyproline + NADP+ <=> L-1-Pyrroline-3-hydroxy-5-carboxylate + NADPH + H+ (R03293, EC 1.5.1.2). Catalysed by pyrroline-5-carboxylate reductase: MPTP_1691.
* L-Proline <=> D-Proline (R01255, EC 5.1.1.4). Catalysed by proline racemase: MPTP_0243.
* alpha-D-Ribose 1-phosphate <=> D-Ribose 5-phosphate (R01057, EC 5.4.2.2, 5.4.2.7). Catalysed by phosphoglucomutase: MPTP_1238; phosphopentomutase: MPTP_1834.
* UMP <=> Uracil. UMP + Diphosphate <=> Uracil + 5-Phospho-alpha-D-ribose 1-diphosphate (R00966, EC 2.4.2.9). Catalysed by uracil phosphoribosyltransferase: MPTP_1542; pyrimidine operon attenuation protein / uracil phosphoribosyltransferase: MPTP_1164.
* UMP <=> Uridine. UTP + Uridine <=> UDP + UMP (R00967). Catalysed by uridine kinase: MPTP_1649.
* UMP <=> Uridine. GTP + Uridine <=> GDP + UMP (R00968, EC 2.7.1.48). Catalysed by uridine kinase: MPTP_1649.
* UMP <=> Uridine. ITP + Uridine <=> IDP + UMP (R00970). Catalysed by uridine kinase: MPTP_1649.
* UMP <=> Uridine. dGTP + Uridine <=> dGDP + UMP (R01880). Catalysed by uridine kinase: MPTP_1649.
* UMP <=> Uridine. dTTP + Uridine <=> dTDP + UMP (R02097). Catalysed by uridine kinase: MPTP_1649.
* UMP <=> Uridine. dCTP + Uridine <=> dCDP + UMP (R02327). Catalysed by uridine kinase: MPTP_1649.
* UMP <=> Uridine. dUTP + Uridine <=> dUDP + UMP (R02332). Catalysed by uridine kinase: MPTP_1649.
* Thiamin diphosphate <=> Thiamin monophosphate. Thiamin diphosphate + H2O <=> Thiamin monophosphate + Orthophosphate (R00615, EC 3.6.1.-). Catalysed by ribosome biogenesis GTPase / thiamine phosphate phosphatase: MPTP_0250.
* Thiamin diphosphate <=> Thiamin triphosphate. Thiamin diphosphate + ADP <=> Thiamin triphosphate + AMP (R11319, EC 2.7.4.3). Catalysed by adenylate kinase: MPTP_0150.
* Inositol 1-phosphate <=> myo-Inositol. Inositol 1-phosphate + H2O <=> myo-Inositol + Orthophosphate (R01185, EC 3.1.3.25). Catalysed by myo-inositol-1(or 4)-monophosphatase: MPTP_1262.
* meso-2,6-Diaminoheptanedioate <=> UDP-N-acetylmuramoyl-L-alanyl-gamma-D-glutamyl-meso-2,6-diaminopimelate. ATP + UDP-N-acetylmuramoyl-L-alanyl-D-glutamate + meso-2,6-Diaminoheptanedioate <=> ADP + Orthophosphate + UDP-N-acetylmuramoyl-L-alanyl-gamma-D-glutamyl-meso-2,6-diaminopimelate (R02788, EC 6.3.2.13). Catalysed by UDP-N-acetylmuramoyl-L-alanyl-D-glutamate--2,6-diaminopimelate ligase: MPTP_1715.
* UDP-N-acetylmuramoyl-L-alanyl-gamma-D-glutamyl-meso-2,6-diaminopimelate <=> UDP-N-acetylmuramoyl-L-alanyl-D-glutamyl-6-carboxy-L-lysyl-D-alanyl-D-alanine. ATP + UDP-N-acetylmuramoyl-L-alanyl-gamma-D-glutamyl-meso-2,6-diaminopimelate + D-Alanyl-D-alanine <=> ADP + Orthophosphate + UDP-N-acetylmuramoyl-L-alanyl-D-glutamyl-6-carboxy-L-lysyl-D-alanyl-D-alanine (R04617, EC 6.3.2.10). Catalysed by UDP-N-acetylmuramoyl-tripeptide--D-alanyl-D-alanine ligase: MPTP_1645.
* Undecaprenyl-diphospho-N-acetylmuramoyl-L-alanyl-D-glutamyl-meso-2,6-diaminopimeloyl-D-alanyl-D-alanine <=> Undecaprenyl-diphospho-N-acetylmuramoyl-(N-acetylglucosamine)-L-alanyl-D-glutamyl-meso-2,6-diaminopimeloyl-D-alanyl-D-alanine. Undecaprenyl-diphospho-N-acetylmuramoyl-L-alanyl-D-glutamyl-meso-2,6-diaminopimeloyl-D-alanyl-D-alanine + UDP-N-acetyl-alpha-D-glucosamine <=> Undecaprenyl-diphospho-N-acetylmuramoyl-(N-acetylglucosamine)-L-alanyl-D-glutamyl-meso-2,6-diaminopimeloyl-D-alanyl-D-alanine + UDP (R05032, EC 2.4.1.227). Catalysed by UDP-N-acetylglucosamine--N-acetylmuramyl-(pentapeptide) pyrophosphoryl-undecaprenol N-acetylglucosamine transferase: MPTP_0772.
* Sucrose <=> D-Glucose + D-Fructose. Sucrose + H2O <=> D-Fructose + D-Glucose (R00801, EC 3.2.1.20). Catalysed by alpha-glucosidase: MPTP_0966.
* alpha,alpha-Trehalose <=> D-Glucose. alpha,alpha-Trehalose + Orthophosphate <=> D-Glucose + beta-D-Glucose 1-phosphate (R02727, EC 2.4.1.64). Catalysed by alpha,alpha-trehalose phosphorylase: MPTP_0050.
* Cellulose <=> Cellodextrin. Cellulose + H2O <=> Cellulose + Cellodextrin (R11307, EC 3.2.1.4). Catalysed by endoglucanase: MPTP_0437.
* Cellodextrin <=> Cellobiose (R11308, EC 3.2.1.4). Catalysed by endoglucanase: MPTP_0437.
* L-Xylulose <=> L-Xylulose 1-phosphate. ATP + L-Xylulose <=> ADP + L-Xylulose 1-phosphate (R01902, EC 2.7.1.5). Catalysed by rhamnulokinase: MPTP_1696.
* L-Xylulose 1-phosphate <=> Glycolaldehyde. L-Xylulose 1-phosphate <=> Glycerone phosphate + Glycolaldehyde (R01785, EC 4.1.2.19). Catalysed by rhamnulose-1-phosphate aldolase: MPTP_1694.
* L-Arabinose <=> L-Ribulose (R01761, EC 5.3.1.4). Catalysed by L-arabinose isomerase: MPTP_0459.
* Nicotinate D-ribonucleotide <=> Nicotinate. Nicotinate D-ribonucleotide + Diphosphate + ADP + Orthophosphate <=> Nicotinate + 5-Phospho-alpha-D-ribose 1-diphosphate + ATP + H2O + H+ (R01724, EC 6.3.4.21). Catalysed by nicotinate phosphoribosyltransferase: MPTP_1581.
* Nicotinate D-ribonucleoside <=> Nicotinate. Nicotinate D-ribonucleoside + Orthophosphate <=> Nicotinate + alpha-D-Ribose 1-phosphate + H+ (R02295, EC 2.4.2.1). Catalysed by purine-nucleoside phosphorylase: MPTP_0233; purine-nucleoside phosphorylase: MPTP_0234.
* NAD+ <=> NADP+. ATP + NAD+ <=> ADP + NADP+ (R00104, EC 2.7.1.23). Catalysed by NAD+ kinase: MPTP_0740.
* dGDP <=> dGTP. dGTP + Pyruvate <=> dGDP + Phosphoenolpyruvate (R01858, EC 2.7.1.40). Catalysed by pyruvate kinase: MPTP_1340.
* dGDP <=> dGMP. ATP + dGMP <=> ADP + dGDP (R02090, EC 2.7.4.8). Catalysed by guanylate kinase: MPTP_0241, MPTP_1556.
* dCDP <=> dCMP. ATP + dCMP <=> ADP + dCDP (R01665, EC 2.7.4.25). Catalysed by CMP/dCMP kinase: MPTP_1061.
* L-Alanine <=> L-Aspartate. L-Aspartate <=> L-Alanine + CO2 (R00397, EC 4.1.1.12). Catalysed by aspartate 4-decarboxylase: MPTP_0441, MPTP_0995.
* L-Alanine <=> D-Alanine (R00401, EC 5.1.1.1). Catalysed by alanine racemase: MPTP_1642.
* 2,3-Dihydroxytoluene <=> 2-Hydroxy-6-keto-2,4-heptadienoate. 2,3-Dihydroxytoluene + Oxygen <=> 2-Hydroxy-6-keto-2,4-heptadienoate (R04089, EC 1.13.11.2). Catalysed by catechol 2,3-dioxygenase: MPTP_1552.
* L-Citrulline <=> L-Arginine. L-Arginine + H2O <=> L-Citrulline + Ammonia (R00552, EC 3.5.3.6). Catalysed by arginine deiminase: MPTP_1095.
* Pyridoxamine phosphate <=> Pyridoxamine. ATP + Pyridoxamine <=> ADP + Pyridoxamine phosphate (R02493, EC 2.7.1.35). Catalysed by pyridoxine kinase: MPTP_1241.
* D-Glucono-1,5-lactone <=> beta-D-Glucose. beta-D-Glucose + NAD+ <=> D-Glucono-1,5-lactone + NADH + H+ (R01520, EC 1.1.1.47). Catalysed by glucose 1-dehydrogenase: MPTP_0171.
* D-Glucono-1,5-lactone <=> beta-D-Glucose. beta-D-Glucose + NADP+ <=> D-Glucono-1,5-lactone + NADPH + H+ (R01521, EC 1.1.1.47). Catalysed by glucose 1-dehydrogenase: MPTP_0171.
* D-Gluconic acid <=> 6-Phospho-D-gluconate. ATP + D-Gluconic acid <=> ADP + 6-Phospho-D-gluconate (R01737, EC 2.7.1.12). Catalysed by gluconokinase: MPTP_0886.
* Thiamine <=> 5-(2-Hydroxyethyl)-4-methylthiazole + 4-Amino-5-hydroxymethyl-2-methylpyrimidine. Thiamine + H2O <=> 4-Amino-5-hydroxymethyl-2-methylpyrimidine + 5-(2-Hydroxyethyl)-4-methylthiazole + H+ (R02133, EC 3.5.99.2). Catalysed by thiaminase (transcriptional activator TenA): MPTP_0977.
* 4-Amino-5-aminomethyl-2-methylpyrimidine <=> 4-Amino-5-hydroxymethyl-2-methylpyrimidine. 4-Amino-5-aminomethyl-2-methylpyrimidine + H2O <=> 4-Amino-5-hydroxymethyl-2-methylpyrimidine + Ammonia (R09993, EC 3.5.99.2). Catalysed by thiaminase (transcriptional activator TenA): MPTP_0977.
* Thymine <=> Thymidine. Thymidine + Orthophosphate <=> Thymine + 2-Deoxy-D-ribose 1-phosphate (R01570, EC 2.4.2.2). Catalysed by pyrimidine-nucleoside phosphorylase: MPTP_1832.
* Thymidine <=> dTMP. ATP + Thymidine <=> ADP + dTMP (R01567, EC 2.7.1.21). Catalysed by thymidine kinase: MPTP_1547.
* Biotin <=> Biotinyl-5'-AMP. ATP + Biotin <=> Diphosphate + Biotinyl-5'-AMP (R01074, EC 6.3.4.15). Catalysed by BirA family transcriptional regulator, biotin operon repressor / biotin---[acetyl-CoA-carboxylase] ligase: MPTP_1751.
* Biotinyl-5'-AMP <=> Holo-[carboxylase]. Biotinyl-5'-AMP + Apo-[carboxylase] <=> AMP + Holo-[carboxylase] (R05145, EC 6.3.4.15). Catalysed by BirA family transcriptional regulator, biotin operon repressor / biotin---[acetyl-CoA-carboxylase] ligase: MPTP_1751.
* Starch <=> Dextrin. Starch <=> Dextrin + Maltose (R02112, EC 3.2.1.1). Catalysed by alpha-amylase: MPTP_0659.
* Maltodextrin <=> Maltose. Maltodextrin + H2O <=> Maltose (R11262, EC 3.2.1.1). Catalysed by alpha-amylase: MPTP_0659.
* Maltose <=> D-Glucose. Maltose + H2O <=> 2 D-Glucose (R00028, EC 3.2.1.20). Catalysed by alpha-glucosidase: MPTP_0966.
* Tetrahydrobiopterin <=> 7,8-Dihydrobiopterin. Tetrahydrobiopterin + NADP+ <=> 7,8-Dihydrobiopterin + NADPH + H+ (R11765, EC 1.5.1.3). Catalysed by dihydrofolate reductase: MPTP_1081.
* Naringenin 7-O-beta-D-glucoside <=> Naringin. Naringin + H2O <=> Naringenin 7-O-beta-D-glucoside + beta-L-Rhamnose (R13064, EC 3.2.1.40). Catalysed by alpha-L-rhamnosidase: MPTP_1902.
* Propanoate <=> Propanoyl phosphate. ATP + Propanoate <=> ADP + Propanoyl phosphate (R01353, EC 2.7.2.1). Catalysed by acetate kinase: MPTP_1387.
